One subsystem of AGORA 1.03 Gordonibacter pamelaeae 7-10-1-bT, DSM 19378, a genome-scale metabolic model of Gordonibacter pamelaeae 7-10-1-bT, DSM 19378: 8 reactions and 7 genes.

1. acyl-carrier protein synthase, EC 2.7.8.7
   apoprotein + CoA => acyl carrier protein + H+ + adenosine 3,5-bismonophosphate(4-)  (cytosol)
   Genes: 657308.3.peg.1983

2. 2 dehydropantoate 2 reductase
   2-Dehydropantoate + H+ + NADPH <=> NADP+ + (R)-Pantoate  (cytosol)
   Genes: 657308.3.peg.1882

3. Pantothenate Kinase, EC 2.7.1.33
   ATP + (R)-Pantothenate => D-4-Phosphopantothenate + ADP + H+  (cytosol)
   Genes: 657308.3.peg.1130

4. Phosphopantothenate-Cysteine Ligase, EC 6.3.2, 6.3.2.5
   D-4-Phosphopantothenate + ATP + L-cysteine => N-((R)-4-Phosphopantothenoyl)-L-cysteine + AMP + H+ + Diphosphate  (cytosol)
   Genes: 657308.3.peg.28 and 657308.3.peg.29

5. Phosphopantothenoylcysteine Decarboxylase, EC 4.1.1.36
   N-((R)-4-Phosphopantothenoyl)-L-cysteine + H+ => CO2 + Pantetheine 4-phosphate  (cytosol)
   Genes: (657308.3.peg.28 and 657308.3.peg.29) or (657308.3.peg.28 and 657308.3.peg.29)

6. Phosphopantetheine Adenylyltransferase (Ec 2.7.7.3)
   ATP + H+ + Pantetheine 4-phosphate => Dephospho-CoA + Diphosphate  (cytosol)
   Genes: 657308.3.peg.194

7. Dephospho Coenzyme A Kinase, EC 2.7.1.24
   ATP + Dephospho-CoA => ADP + CoA + H+  (cytosol)
   Genes: 657308.3.peg.325

8. (R)-4-Phosphopantothenate:L-Cysteine Ligase Ec:6.3.2.5
   D-4-Phosphopantothenate + CTP + L-cysteine => N-((R)-4-Phosphopantothenoyl)-L-cysteine + CMP + H+ + Diphosphate  (cytosol)
   Genes: 657308.3.peg.28 and 657308.3.peg.29

Subsystem: CoA synthesis